A KEGG organism pathway
Organism: Staphylococcus aureus subsp. aureus FDAARGOS_5 (Prokaryotes > Bacteria > Bacilli > Staphylococcus)
Projected from a reference pathway through KEGG orthologs, so not all of it need apply to this organism.

Reaction sequence 1
Step 1: Pyruvate => (S)-2-Acetolactate. (S)-2-Acetolactate + CO2 <=> 2 Pyruvate (R00226, EC 2.2.1.6). Catalysed by acetolactate synthase I/II/III large subunit: ilvB (X998_2029), X998_2194; acetolactate synthase I/III small subunit: X998_2030.
Step 2: (S)-2-Acetolactate <=> 3-Hydroxy-3-methyl-2-oxobutanoic acid (R05071, EC 1.1.1.86). Catalysed by ketol-acid reductoisomerase: X998_2031.
Step 3: 3-Hydroxy-3-methyl-2-oxobutanoic acid => (R)-2,3-Dihydroxy-3-methylbutanoate. (R)-2,3-Dihydroxy-3-methylbutanoate + NADP+ <=> 3-Hydroxy-3-methyl-2-oxobutanoic acid + NADPH + H+ (R04440, EC 1.1.1.86). Catalysed by ketol-acid reductoisomerase: X998_2031.
  Alternative to steps 2-3: (S)-2-Acetolactate => (R)-2,3-Dihydroxy-3-methylbutanoate. (R)-2,3-Dihydroxy-3-methylbutanoate + NADP+ <=> (S)-2-Acetolactate + NADPH + H+ (R04439, EC 1.1.1.86). Catalysed by ketol-acid reductoisomerase: X998_2031.
Step 4: (R)-2,3-Dihydroxy-3-methylbutanoate => 3-Methyl-2-oxobutanoic acid. (R)-2,3-Dihydroxy-3-methylbutanoate <=> 3-Methyl-2-oxobutanoic acid + H2O (R04441, EC 4.2.1.9). Catalysed by dihydroxy-acid dehydratase: ilvD (X998_2028).
Step 5: 3-Methyl-2-oxobutanoic acid <=> L-Valine. L-Valine + 2-Oxoglutarate <=> 3-Methyl-2-oxobutanoic acid + L-Glutamate (R01214, EC 2.6.1.42). Catalysed by branched-chain amino acid aminotransferase: X998_0595.
Step 6: New starting compound: 2-Oxobutanoate => (S)-2-Aceto-2-hydroxybutanoate. Pyruvate + 2-Oxobutanoate <=> (S)-2-Aceto-2-hydroxybutanoate + CO2 (R08648, EC 2.2.1.6). Catalysed by acetolactate synthase I/II/III large subunit: ilvB, X998_2194; acetolactate synthase I/III small subunit: X998_2030.
Step 7: (S)-2-Aceto-2-hydroxybutanoate <=> (R)-3-Hydroxy-3-methyl-2-oxopentanoate (R05069, EC 1.1.1.86). Catalysed by ketol-acid reductoisomerase: X998_2031.
Step 8: (R)-3-Hydroxy-3-methyl-2-oxopentanoate => (R)-2,3-Dihydroxy-3-methylpentanoate. (R)-2,3-Dihydroxy-3-methylpentanoate + NADP+ <=> (R)-3-Hydroxy-3-methyl-2-oxopentanoate + NADPH + H+ (R05068, EC 1.1.1.86). Catalysed by ketol-acid reductoisomerase: X998_2031.
Step 9: (R)-2,3-Dihydroxy-3-methylpentanoate => (S)-3-Methyl-2-oxopentanoic acid. (R)-2,3-Dihydroxy-3-methylpentanoate <=> (S)-3-Methyl-2-oxopentanoic acid + H2O (R05070, EC 4.2.1.9). Catalysed by dihydroxy-acid dehydratase: ilvD.
Step 10: (S)-3-Methyl-2-oxopentanoic acid <=> L-Isoleucine. L-Isoleucine + 2-Oxoglutarate <=> (S)-3-Methyl-2-oxopentanoic acid + L-Glutamate (R02199, EC 2.6.1.42). Catalysed by branched-chain amino acid aminotransferase: X998_0595.

Reaction sequence 2 (genes listed for only part of it)
Step 1: L-Aspartate => 4-Phospho-L-aspartate. ATP + L-Aspartate <=> ADP + 4-Phospho-L-aspartate (R00480, EC 2.7.2.4). Catalysed by aspartate kinase: X998_1337, X998_1400.
Step 2: 4-Phospho-L-aspartate => L-Aspartate 4-semialdehyde. L-Aspartate 4-semialdehyde + Orthophosphate + NADP+ <=> 4-Phospho-L-aspartate + NADPH + H+ (R02291, EC 1.2.1.11). Catalysed by aspartate-semialdehyde dehydrogenase: X998_1401.
Step 3: L-Aspartate 4-semialdehyde => L-Homoserine. L-Homoserine + NAD+ <=> L-Aspartate 4-semialdehyde + NADH + H+ (R01773, EC 1.1.1.3). Catalysed by homoserine dehydrogenase: X998_1338. Alternatively: L-Homoserine + NADP+ <=> L-Aspartate 4-semialdehyde + NADPH + H+ (R01775, EC 1.1.1.3). Catalysed by homoserine dehydrogenase: X998_1338.
Step 4: L-Homoserine => O-Succinyl-L-homoserine. Succinyl-CoA + L-Homoserine <=> CoA + O-Succinyl-L-homoserine (R01777, EC 2.3.1.46). Catalysed by homoserine O-acetyltransferase/O-succinyltransferase: X998_0012.
Step 5: O-Succinyl-L-homoserine => L-Cystathionine. O-Succinyl-L-homoserine + L-Cysteine <=> L-Cystathionine + Succinate (R03260, EC 2.5.1.48). Catalysed by cystathionine gamma-synthase: X998_0416.
Step 6: From the product of step 3: L-Homoserine => O-Phospho-L-homoserine. ATP + L-Homoserine <=> ADP + O-Phospho-L-homoserine (R01771, EC 2.7.1.39). Catalysed by homoserine kinase: X998_1340.
Step 7: O-Phospho-L-homoserine => L-Cystathionine. Reaction R13363. No gene is listed for this step.
Step 8: L-Cystathionine => L-Homocysteine. L-Cystathionine + H2O <=> L-Homocysteine + Ammonia + Pyruvate (R01286, EC 4.4.1.13). Catalysed by cysteine-S-conjugate beta-lyase: X998_0415.
Step 9: L-Homocysteine => L-Methionine. 5-Methyltetrahydrofolate + L-Homocysteine <=> Tetrahydrofolate + L-Methionine (R00946, EC 2.1.1.13). Catalysed by methionine synthase / methylenetetrahydrofolate reductase (NADH): X998_0414. Alternatively: 5-Methyltetrahydropteroyltri-L-glutamate + L-Homocysteine <=> Tetrahydropteroyltri-L-glutamate + L-Methionine (R04405, EC 2.1.1.14). Catalysed by 5-methyltetrahydropteroyltriglutamate--homocysteine methyltransferase: metE (X998_0413).

Reaction sequence 3
Step 1: Phosphoenolpyruvate + D-Erythrose 4-phosphate => 2-Dehydro-3-deoxy-D-arabino-heptonate 7-phosphate. Phosphoenolpyruvate + D-Erythrose 4-phosphate + H2O <=> 2-Dehydro-3-deoxy-D-arabino-heptonate 7-phosphate + Orthophosphate (R01826, EC 2.5.1.54). Catalysed by 3-deoxy-7-phosphoheptulonate synthase / chorismate mutase: X998_1752.
Step 2: 2-Dehydro-3-deoxy-D-arabino-heptonate 7-phosphate => 3-Dehydroquinate. 2-Dehydro-3-deoxy-D-arabino-heptonate 7-phosphate <=> 3-Dehydroquinate + Orthophosphate (R03083, EC 4.2.3.4). Catalysed by 3-dehydroquinate synthase: X998_1474.
Step 3: 3-Dehydroquinate => 3-Dehydroshikimate. 3-Dehydroquinate <=> 3-Dehydroshikimate + H2O (R03084, EC 4.2.1.10). Catalysed by 3-dehydroquinate dehydratase I: X998_0852.
Step 4: 3-Dehydroshikimate => Shikimate. Shikimate + NADP+ <=> 3-Dehydroshikimate + NADPH + H+ (R02413, EC 1.1.1.25). Catalysed by shikimate dehydrogenase: aroE (X998_1620).
Step 5: Shikimate => Shikimate 3-phosphate. ATP + Shikimate <=> ADP + Shikimate 3-phosphate (R02412, EC 2.7.1.71). Catalysed by shikimate kinase: X998_1564.
Step 6: Shikimate 3-phosphate => 5-O-(1-Carboxyvinyl)-3-phosphoshikimate. Phosphoenolpyruvate + Shikimate 3-phosphate <=> Orthophosphate + 5-O-(1-Carboxyvinyl)-3-phosphoshikimate (R03460, EC 2.5.1.19). Catalysed by 3-phosphoshikimate 1-carboxyvinyltransferase: aroA (X998_1473).
Step 7: 5-O-(1-Carboxyvinyl)-3-phosphoshikimate => Chorismate. 5-O-(1-Carboxyvinyl)-3-phosphoshikimate <=> Chorismate + Orthophosphate (R01714, EC 4.2.3.5). Catalysed by chorismate synthase: X998_1475.

Reaction sequence 4
Step 1: Glycerone phosphate <=> D-Glyceraldehyde 3-phosphate. D-Glyceraldehyde 3-phosphate <=> Glycerone phosphate (R01015, EC 5.3.1.1). Catalysed by triosephosphate isomerase (TIM): X998_0822.
Step 2: D-Glyceraldehyde 3-phosphate <=> 3-Phospho-D-glyceroyl phosphate. D-Glyceraldehyde 3-phosphate + Orthophosphate + NAD+ <=> 3-Phospho-D-glyceroyl phosphate + NADH + H+ (R01061, EC 1.2.1.12, 1.2.1.59). Catalysed by glyceraldehyde 3-phosphate dehydrogenase (phosphorylating): gap (X998_0820); glyceraldehyde-3-phosphate dehydrogenase (NAD(P)+) (phosphorylating): gap (X998_1701). Alternatively: D-Glyceraldehyde 3-phosphate + Orthophosphate + NADP+ <=> 3-Phospho-D-glyceroyl phosphate + NADPH + H+ (R01063, EC 1.2.1.59). Catalysed by glyceraldehyde-3-phosphate dehydrogenase (NAD(P)+) (phosphorylating): gap.
Step 3: 3-Phospho-D-glyceroyl phosphate <=> 3-Phospho-D-glycerate. ATP + 3-Phospho-D-glycerate <=> ADP + 3-Phospho-D-glyceroyl phosphate (R01512, EC 2.7.2.3). Catalysed by phosphoglycerate kinase: pgk (X998_0821).
Step 4: 3-Phospho-D-glycerate <=> 2-Phospho-D-glycerate. 2-Phospho-D-glycerate <=> 3-Phospho-D-glycerate (R01518, EC 5.4.2.11, 5.4.2.12). Catalysed by 2,3-bisphosphoglycerate-dependent phosphoglycerate mutase: X998_0433, gpmA (X998_2401); 2,3-bisphosphoglycerate-independent phosphoglycerate mutase: X998_0823.
Step 5: 2-Phospho-D-glycerate <=> Phosphoenolpyruvate. 2-Phospho-D-glycerate <=> Phosphoenolpyruvate + H2O (R00658, EC 4.2.1.11). Catalysed by enolase 1/2/3: X998_0824.
Step 6: Phosphoenolpyruvate => Pyruvate. ATP + Pyruvate <=> ADP + Phosphoenolpyruvate (R00200, EC 2.7.1.40). Catalysed by pyruvate kinase: pyk (X998_1713).

Reaction sequence 5
Step 1: Chorismate => Anthranilate. Chorismate + Ammonia <=> Anthranilate + Pyruvate + H2O (R00985, EC 4.1.3.27). Catalysed by anthranilate synthase component I: X998_1375; anthranilate synthase component II: X998_1376. Alternatively: Chorismate + L-Glutamine <=> Anthranilate + Pyruvate + L-Glutamate (R00986, EC 4.1.3.27). Catalysed by anthranilate synthase component I: X998_1375; anthranilate synthase component II: X998_1376.
Step 2: Anthranilate => N-(5-Phospho-D-ribosyl)anthranilate. N-(5-Phospho-D-ribosyl)anthranilate + Diphosphate <=> Anthranilate + 5-Phospho-alpha-D-ribose 1-diphosphate (R01073, EC 2.4.2.18). Catalysed by anthranilate phosphoribosyltransferase: trpD (X998_1377).
Step 3: N-(5-Phospho-D-ribosyl)anthranilate <=> 1-(2-Carboxyphenylamino)-1-deoxy-D-ribulose 5-phosphate (R03509, EC 5.3.1.24). Catalysed by phosphoribosylanthranilate isomerase: X998_1379.
Step 4: 1-(2-Carboxyphenylamino)-1-deoxy-D-ribulose 5-phosphate => Indoleglycerol phosphate. 1-(2-Carboxyphenylamino)-1-deoxy-D-ribulose 5-phosphate <=> Indoleglycerol phosphate + CO2 + H2O (R03508, EC 4.1.1.48). Catalysed by indole-3-glycerol phosphate synthase: X998_1378.
Step 5: Indoleglycerol phosphate => L-Tryptophan. L-Serine + Indoleglycerol phosphate <=> L-Tryptophan + D-Glyceraldehyde 3-phosphate + H2O (R02722, EC 4.2.1.20). Catalysed by tryptophan synthase alpha chain: X998_1381; tryptophan synthase beta chain: trpB (X998_1380).

Reaction sequence 6
Step 1: D-Fructose 6-phosphate + D-Glyceraldehyde 3-phosphate <=> D-Erythrose 4-phosphate + D-Xylulose 5-phosphate (R01067, EC 2.2.1.1). Catalysed by transketolase: tkt (X998_1352).
Step 2: D-Erythrose 4-phosphate + D-Fructose 6-phosphate <=> Sedoheptulose 7-phosphate + D-Glyceraldehyde 3-phosphate. Sedoheptulose 7-phosphate + D-Glyceraldehyde 3-phosphate <=> D-Erythrose 4-phosphate + D-Fructose 6-phosphate (R08575, EC 2.2.1.2). Catalysed by transaldolase: X998_1795.
Step 3: Sedoheptulose 7-phosphate + D-Glyceraldehyde 3-phosphate <=> D-Ribose 5-phosphate + D-Xylulose 5-phosphate (R01641, EC 2.2.1.1). Catalysed by transketolase: tkt.
Step 4: D-Xylulose 5-phosphate <=> D-Ribulose 5-phosphate. D-Ribulose 5-phosphate <=> D-Xylulose 5-phosphate (R01529, EC 5.1.3.1). Catalysed by ribulose-phosphate 3-epimerase: X998_1223.
Step 5: D-Ribulose 5-phosphate <=> D-Ribose 5-phosphate. D-Ribose 5-phosphate <=> D-Ribulose 5-phosphate (R01056, EC 5.3.1.6). Catalysed by ribose 5-phosphate isomerase A: X998_2320.

Reaction sequence 7
Step 1: D-Ribulose 5-phosphate + Formaldehyde <=> D-arabino-Hex-3-ulose 6-phosphate (R05338, EC 4.1.2.43). Catalysed by 3-hexulose-6-phosphate synthase: hxlA (X998_0612).
Step 2: D-arabino-Hex-3-ulose 6-phosphate <=> D-Fructose 6-phosphate (R05339, EC 5.3.1.27). Catalysed by 6-phospho-3-hexuloisomerase: hxlB (X998_0613).
Step 3: D-Fructose 6-phosphate <=> D-Fructose 1,6-bisphosphate. ATP + D-Fructose 6-phosphate <=> ADP + D-Fructose 1,6-bisphosphate (R00756, EC 2.7.1.11). Catalysed by 6-phosphofructokinase 1: pfkA (X998_1714).
Step 4: D-Fructose 1,6-bisphosphate <=> D-Glyceraldehyde 3-phosphate. D-Fructose 1,6-bisphosphate <=> Glycerone phosphate + D-Glyceraldehyde 3-phosphate (R01068, EC 4.1.2.13). Catalysed by fructose-bisphosphate aldolase, class I: X998_2588; fructose-bisphosphate aldolase, class II: fba (X998_2104).

Reaction sequence 8
Step 1: Oxaloacetate + Acetyl-CoA => Citrate. Citrate + CoA <=> Acetyl-CoA + H2O + Oxaloacetate (R00351, EC 2.3.3.5). Catalysed by 2-methylcitrate synthase: X998_1709.
Step 2: Citrate => Isocitrate. Citrate <=> cis-Aconitate + H2O (R01325, EC 4.2.1.3). Catalysed by aconitate hydratase A / 2-methylisocitrate dehydratase: acnA (X998_1359). Then: Isocitrate <=> cis-Aconitate + H2O (R01900, EC 4.2.1.3). Catalysed by aconitate hydratase A / 2-methylisocitrate dehydratase: acnA. Alternatively: Citrate <=> Isocitrate (R01324, EC 4.2.1.3). Catalysed by aconitate hydratase A / 2-methylisocitrate dehydratase: acnA.
Step 3: Isocitrate => 2-Oxoglutarate. Isocitrate + NADP+ <=> Oxalosuccinate + NADPH + H+ (R01899, EC 1.1.1.42). Catalysed by isocitrate dehydrogenase: X998_1708. Then: Oxalosuccinate <=> 2-Oxoglutarate + CO2 (R00268, EC 1.1.1.42). Catalysed by isocitrate dehydrogenase: X998_1708. Alternatively: Isocitrate + NADP+ <=> 2-Oxoglutarate + CO2 + NADPH + H+ (R00267, EC 1.1.1.42). Catalysed by isocitrate dehydrogenase: X998_1708.

Reaction sequence 9
Step 1: Carbamoyl phosphate + L-Ornithine => L-Citrulline. Carbamoyl phosphate + L-Ornithine <=> Orthophosphate + L-Citrulline (R01398, EC 2.1.3.3). Catalysed by ornithine carbamoyltransferase: argF (X998_1164), argF (X998_2617).
Step 2: L-Citrulline + L-Aspartate => N-(L-Arginino)succinate. ATP + L-Citrulline + L-Aspartate <=> AMP + Diphosphate + N-(L-Arginino)succinate (R01954, EC 6.3.4.5). Catalysed by argininosuccinate synthase: X998_0939.
Step 3: N-(L-Arginino)succinate => L-Arginine + Fumarate. N-(L-Arginino)succinate <=> Fumarate + L-Arginine (R01086, EC 4.3.2.1). Catalysed by argininosuccinate lyase: argH (X998_0938).

Reaction sequence 10
Step 1: L-Serine => O-Acetyl-L-serine. L-Serine + Acetyl-CoA <=> O-Acetyl-L-serine + CoA (R00586, EC 2.3.1.30). Catalysed by serine O-acetyltransferase: cysE (X998_0569).
Step 2: O-Acetyl-L-serine + Hydrogen sulfide => L-Cysteine. O-Acetyl-L-serine + Hydrogen sulfide <=> L-Cysteine + Acetate (R00897, EC 2.5.1.47). Catalysed by cysteine synthase: cysK (X998_0544).

Reaction sequence 11 (genes listed for only part of it)
Step 1: L-Aspartate => 4-Phospho-L-aspartate. Reaction R00480 (X998_1337, X998_1400), as in step 1 of reaction sequence 2.
Step 2: 4-Phospho-L-aspartate => L-Aspartate 4-semialdehyde. Reaction R02291 (X998_1401), as in step 2 of reaction sequence 2.
Step 3: L-Aspartate 4-semialdehyde => (2S,4S)-4-Hydroxy-2,3,4,5-tetrahydrodipicolinate. L-Aspartate 4-semialdehyde + Pyruvate <=> (2S,4S)-4-Hydroxy-2,3,4,5-tetrahydrodipicolinate + H2O (R10147, EC 4.3.3.7). Catalysed by 4-hydroxy-tetrahydrodipicolinate synthase: X998_1402.
Step 4: (2S,4S)-4-Hydroxy-2,3,4,5-tetrahydrodipicolinate => 2,3,4,5-Tetrahydrodipicolinate. 2,3,4,5-Tetrahydrodipicolinate + NAD+ + H2O <=> (2S,4S)-4-Hydroxy-2,3,4,5-tetrahydrodipicolinate + NADH + H+ (R04198, EC 1.17.1.8). Catalysed by 4-hydroxy-tetrahydrodipicolinate reductase: X998_1403. Alternatively: 2,3,4,5-Tetrahydrodipicolinate + NADP+ + H2O <=> (2S,4S)-4-Hydroxy-2,3,4,5-tetrahydrodipicolinate + NADPH + H+ (R04199, EC 1.17.1.8). Catalysed by 4-hydroxy-tetrahydrodipicolinate reductase: X998_1403.
Step 5: 2,3,4,5-Tetrahydrodipicolinate => N-Acetyl-L-2-amino-6-oxopimelate. 2,3,4,5-Tetrahydrodipicolinate + Acetyl-CoA + H2O <=> N-Acetyl-L-2-amino-6-oxopimelate + CoA (R04364, EC 2.3.1.89). Catalysed by tetrahydrodipicolinate N-acetyltransferase: dapD (X998_1404).
Step 6: N-Acetyl-L-2-amino-6-oxopimelate => N6-Acetyl-LL-2,6-diaminoheptanedioate. N6-Acetyl-LL-2,6-diaminoheptanedioate + 2-Oxoglutarate <=> N-Acetyl-L-2-amino-6-oxopimelate + L-Glutamate (R04467, EC 2.6.1.-). Catalysed by aminotransferase: X998_1049.
Step 7: N6-Acetyl-LL-2,6-diaminoheptanedioate => LL-2,6-Diaminoheptanedioate. Reaction R02733. No gene is listed for this step.
Step 8: LL-2,6-Diaminoheptanedioate => meso-2,6-Diaminoheptanedioate. Reaction R02735. No gene is listed for this step.
Step 9: meso-2,6-Diaminoheptanedioate => L-Lysine. meso-2,6-Diaminoheptanedioate <=> L-Lysine + CO2 (R00451, EC 4.1.1.20). Catalysed by diaminopimelate decarboxylase: lysA (X998_1407).

Reaction sequence 12 (genes listed for only part of it)
Step 1: 5-Phospho-alpha-D-ribose 1-diphosphate => 1-(5-Phospho-D-ribosyl)-ATP. 1-(5-Phospho-D-ribosyl)-ATP + Diphosphate <=> ATP + 5-Phospho-alpha-D-ribose 1-diphosphate (R01071, EC 2.4.2.17). Catalysed by ATP phosphoribosyltransferase: X998_2663.
Step 2: 1-(5-Phospho-D-ribosyl)-ATP => Phosphoribosyl-AMP. 1-(5-Phospho-D-ribosyl)-ATP + H2O <=> Phosphoribosyl-AMP + Diphosphate (R04035, EC 3.6.1.31). Catalysed by phosphoribosyl-AMP cyclohydrolase / phosphoribosyl-ATP pyrophosphohydrolase: X998_2656.
Step 3: Phosphoribosyl-AMP => 5-(5-Phospho-D-ribosylaminoformimino)-1-(5-phosphoribosyl)-imidazole-4-carboxamide. Phosphoribosyl-AMP + H2O <=> 5-(5-Phospho-D-ribosylaminoformimino)-1-(5-phosphoribosyl)-imidazole-4-carboxamide (R04037, EC 3.5.4.19). Catalysed by phosphoribosyl-AMP cyclohydrolase / phosphoribosyl-ATP pyrophosphohydrolase: X998_2656.
Step 4: 5-(5-Phospho-D-ribosylaminoformimino)-1-(5-phosphoribosyl)-imidazole-4-carboxamide <=> N-(5'-Phospho-D-1'-ribulosylformimino)-5-amino-1-(5''-phospho-D-ribosyl)-4-imidazolecarboxamide (R04640, EC 5.3.1.16). Catalysed by phosphoribosylformimino-5-aminoimidazole carboxamide ribotide isomerase: X998_2658.
Step 5: N-(5'-Phospho-D-1'-ribulosylformimino)-5-amino-1-(5''-phospho-D-ribosyl)-4-imidazolecarboxamide => D-erythro-1-(Imidazol-4-yl)glycerol 3-phosphate. N-(5'-Phospho-D-1'-ribulosylformimino)-5-amino-1-(5''-phospho-D-ribosyl)-4-imidazolecarboxamide + L-Glutamine <=> D-erythro-1-(Imidazol-4-yl)glycerol 3-phosphate + 1-(5'-Phosphoribosyl)-5-amino-4-imidazolecarboxamide + L-Glutamate (R04558, EC 4.3.2.10). Catalysed by imidazole glycerol-phosphate synthase subunit HisF: X998_2657; imidazole glycerol-phosphate synthase subunit HisH: hisH (X998_2659).
Step 6: D-erythro-1-(Imidazol-4-yl)glycerol 3-phosphate => 3-(Imidazol-4-yl)-2-oxopropyl phosphate. D-erythro-1-(Imidazol-4-yl)glycerol 3-phosphate <=> 3-(Imidazol-4-yl)-2-oxopropyl phosphate + H2O (R03457, EC 4.2.1.19). Catalysed by imidazoleglycerol-phosphate dehydratase: X998_2660.
Step 7: 3-(Imidazol-4-yl)-2-oxopropyl phosphate => L-Histidinol phosphate. L-Histidinol phosphate + 2-Oxoglutarate <=> 3-(Imidazol-4-yl)-2-oxopropyl phosphate + L-Glutamate (R03243, EC 2.6.1.9). Catalysed by histidinol-phosphate aminotransferase: hisC (X998_0772), X998_2661.
Step 8: L-Histidinol phosphate => L-Histidinol. Reaction R03013. No gene is listed for this step.
Step 9: L-Histidinol => L-Histidinal. L-Histidinol + NAD+ <=> L-Histidinal + NADH + H+ (R03012, EC 1.1.1.23). Catalysed by histidinol dehydrogenase: X998_2662.
Step 10: L-Histidinal => L-Histidine. L-Histidinal + H2O + NAD+ <=> L-Histidine + NADH + H+ (R01163, EC 1.1.1.23). Catalysed by histidinol dehydrogenase: X998_2662.

Reaction sequence 13 (genes listed for only part of it)
Step 1: L-Methionine => S-Adenosyl-L-methionine. Orthophosphate + Diphosphate + S-Adenosyl-L-methionine <=> ATP + L-Methionine + H2O (R00177, EC 2.5.1.6). Catalysed by S-adenosylmethionine synthetase: X998_1803.
Step 2: S-Adenosyl-L-methionine => S-Adenosyl-L-homocysteine. Reaction R10404. No gene is listed for this step.
Step 3: S-Adenosyl-L-homocysteine => S-Ribosyl-L-homocysteine. S-Adenosyl-L-homocysteine + H2O <=> S-Ribosyl-L-homocysteine + Adenine (R00194, EC 3.2.2.9). Catalysed by adenosylhomocysteine nucleosidase: X998_1623.
Step 4: S-Ribosyl-L-homocysteine => L-Homocysteine. S-Ribosyl-L-homocysteine <=> (S)-4,5-Dihydroxypentane-2,3-dione + L-Homocysteine (R01291, EC 4.4.1.21). Catalysed by S-ribosylhomocysteine lyase: X998_2113.
Step 5: L-Homocysteine => L-Cystathionine. O-Acetyl-L-serine + L-Homocysteine <=> L-Cystathionine + Acetate (R10305, EC 2.5.1.134). Catalysed by cystathionine beta-synthase (O-acetyl-L-serine): X998_0486.
Step 6: L-Cystathionine => L-Cysteine. L-Cystathionine + H2O <=> L-Cysteine + Ammonia + 2-Oxobutanoate (R01001, EC 4.4.1.1). Catalysed by cystathionine gamma-lyase / homocysteine desulfhydrase: X998_0487.

Reaction sequence 14 (genes listed for only part of it)
Step 1: L-Glutamate => N-Acetyl-L-glutamate. Acetyl-CoA + L-Glutamate <=> CoA + N-Acetyl-L-glutamate (R00259, EC 2.3.1.1). Catalysed by glutamate N-acetyltransferase / amino-acid N-acetyltransferase: X998_0165.
Step 2: N-Acetyl-L-glutamate => N-Acetyl-L-glutamate 5-phosphate. ATP + N-Acetyl-L-glutamate <=> ADP + N-Acetyl-L-glutamate 5-phosphate (R02649, EC 2.7.2.8). Catalysed by acetylglutamate kinase: argB (X998_0164).
Step 3: N-Acetyl-L-glutamate 5-phosphate => N-Acetyl-L-glutamate 5-semialdehyde. N-Acetyl-L-glutamate 5-semialdehyde + Orthophosphate + NADP+ <=> N-Acetyl-L-glutamate 5-phosphate + NADPH + H+ (R03443, EC 1.2.1.38). Catalysed by N-acetyl-gamma-glutamyl-phosphate reductase: X998_0166.
Step 4: N-Acetyl-L-glutamate 5-semialdehyde => N-Acetylornithine. Reaction R02283. No gene is listed for this step.
Step 5: N-Acetylornithine => L-Ornithine. N-Acetylornithine + L-Glutamate <=> L-Ornithine + N-Acetyl-L-glutamate (R02282, EC 2.3.1.35). Catalysed by glutamate N-acetyltransferase / amino-acid N-acetyltransferase: X998_0165.

Reaction sequence 15
Step 1: Chorismate <=> Prephenate (R01715, EC 5.4.99.5). Catalysed by chorismate mutase: X998_1665; 3-deoxy-7-phosphoheptulonate synthase / chorismate mutase: X998_1752.
Step 2: Prephenate => Phenylpyruvate. Prephenate <=> Phenylpyruvate + H2O + CO2 (R01373, EC 4.2.1.51). Catalysed by prephenate dehydratase: X998_1970.
Step 3: Phenylpyruvate => L-Phenylalanine. L-Phenylalanine + 2-Oxoglutarate <=> Phenylpyruvate + L-Glutamate (R00694, EC 2.6.1.9). Catalysed by histidinol-phosphate aminotransferase: hisC, X998_2661.

Reaction sequence 16
Step 1: Chorismate => Prephenate. Reaction R01715 (X998_1665, X998_1752), as in step 1 of reaction sequence 15.
Step 2: Prephenate => 3-(4-Hydroxyphenyl)pyruvate. Prephenate + NAD+ <=> 3-(4-Hydroxyphenyl)pyruvate + CO2 + NADH + H+ (R01728, EC 1.3.1.12). Catalysed by prephenate dehydrogenase: X998_1373.
Step 3: 3-(4-Hydroxyphenyl)pyruvate => L-Tyrosine. L-Tyrosine + 2-Oxoglutarate <=> 3-(4-Hydroxyphenyl)pyruvate + L-Glutamate (R00734, EC 2.6.1.9). Catalysed by histidinol-phosphate aminotransferase: hisC, X998_2661.

Reaction sequence 17 (genes listed for only part of it)
Step 1: Pyruvate => (R)-2-Methylmalate. Reaction R07399. No gene is listed for this step.
Step 2: (R)-2-Methylmalate => 2-Methylmaleate. (R)-2-Methylmalate <=> 2-Methylmaleate + H2O (R03896, EC 4.2.1.35). Catalysed by 3-isopropylmalate/(R)-2-methylmalate dehydratase large subunit: leuC (X998_2034); 3-isopropylmalate/(R)-2-methylmalate dehydratase small subunit: leuD (X998_2035).
Step 3: 2-Methylmaleate => D-erythro-3-Methylmalate. 2-Methylmaleate + H2O <=> D-erythro-3-Methylmalate (R03898, EC 4.2.1.35). Catalysed by 3-isopropylmalate/(R)-2-methylmalate dehydratase large subunit: leuC; 3-isopropylmalate/(R)-2-methylmalate dehydratase small subunit: leuD.
Step 4: D-erythro-3-Methylmalate => 2-Oxobutanoate. 2-Oxobutanoate + CO2 + NADH + H+ <=> D-erythro-3-Methylmalate + NAD+ (R00994, EC 1.1.1.85). Catalysed by 3-isopropylmalate dehydrogenase: leuB (X998_2033).

Further reactions
  N-Succinyl-LL-2,6-diaminoheptanedioate => LL-2,6-Diaminoheptanedioate. N-Succinyl-LL-2,6-diaminoheptanedioate + H2O <=> Succinate + LL-2,6-Diaminoheptanedioate (R02734, EC 3.5.1.18). Catalysed by succinyl-diaminopimelate desuccinylase: X998_1766, X998_1997.
  L-Threonine => 2-Oxobutanoate. L-Threonine <=> 2-Oxobutanoate + Ammonia (R00996, EC 4.3.1.19). Catalysed by threonine dehydratase: X998_1446, X998_2036.
  L-Arginine => L-Ornithine + Urea. L-Arginine + H2O <=> L-Ornithine + Urea (R00551, EC 3.5.3.1). Catalysed by arginase: rocF (X998_2140).
  O-Phospho-L-homoserine => L-Threonine. O-Phospho-L-homoserine + H2O <=> L-Threonine + Orthophosphate (R01466, EC 4.2.3.1). Catalysed by threonine synthase: X998_1339.
  (S)-1-Pyrroline-5-carboxylate => L-Proline. L-Proline + NADP+ <=> (S)-1-Pyrroline-5-carboxylate + NADPH + H+ (R01251, EC 1.5.1.2). Catalysed by pyrroline-5-carboxylate reductase: proC (X998_1513).
  3-Phospho-D-glycerate <=> 3-Phosphonooxypyruvate. 3-Phospho-D-glycerate + NAD+ <=> 3-Phosphonooxypyruvate + NADH + H+ (R01513, EC 1.1.1.95). Catalysed by D-3-phosphoglycerate dehydrogenase / 2-oxoglutarate reductase: X998_1739.
  L-Arogenate => L-Phenylalanine. L-Arogenate <=> L-Phenylalanine + H2O + CO2 (R00691, EC 4.2.1.51). Catalysed by prephenate dehydratase: X998_1970.
  D-Ribose 5-phosphate => 5-Phospho-alpha-D-ribose 1-diphosphate. ATP + D-Ribose 5-phosphate <=> AMP + 5-Phospho-alpha-D-ribose 1-diphosphate (R01049, EC 2.7.6.1). Catalysed by ribose-phosphate pyrophosphokinase: X998_0531.
  Pyruvate => Oxaloacetate. ATP + Pyruvate + HCO3- <=> ADP + Orthophosphate + Oxaloacetate (R00344, EC 6.4.1.1). Catalysed by pyruvate carboxylase: X998_1112.
  3-Methyl-2-oxobutanoic acid => alpha-Isopropylmalate. alpha-Isopropylmalate + CoA <=> Acetyl-CoA + 3-Methyl-2-oxobutanoic acid + H2O (R01213, EC 2.3.3.13). Catalysed by 2-isopropylmalate synthase: X998_0975, X998_2032.
  alpha-Isopropylmalate => (2R,3S)-3-Isopropylmalate. (2R,3S)-3-Isopropylmalate <=> alpha-Isopropylmalate (R10170, EC 4.2.1.33). Catalysed by 3-isopropylmalate/(R)-2-methylmalate dehydratase large subunit: leuC; 3-isopropylmalate/(R)-2-methylmalate dehydratase small subunit: leuD.
  (2R,3S)-3-Isopropylmalate => 4-Methyl-2-oxopentanoate. (2R,3S)-3-Isopropylmalate + NAD+ <=> 4-Methyl-2-oxopentanoate + CO2 + NADH + H+ (R10052, EC 1.1.1.85). Catalysed by 3-isopropylmalate dehydrogenase: leuB.
  L-Glutamate => L-Glutamine. ATP + L-Glutamate + Ammonia <=> ADP + Orthophosphate + L-Glutamine (R00253, EC 6.3.1.2). Catalysed by glutamine synthetase: glnA (X998_1311).
  L-Glutamine => L-Glutamate. 2 L-Glutamate + NADP+ <=> L-Glutamine + 2-Oxoglutarate + NADPH + H+ (R00114, EC 1.4.1.13). Catalysed by glutamate synthase (NADPH) large chain: X998_0498; glutamate synthase (NADPH) small chain: X998_0499.
  L-Threonine <=> Glycine. L-Threonine <=> Glycine + Acetaldehyde (R00751, EC 4.1.2.48). Catalysed by threonine aldolase: X998_1326.
  Glycine <=> L-Serine. 5,10-Methylenetetrahydrofolate + Glycine + H2O <=> Tetrahydrofolate + L-Serine (R00945, EC 2.1.2.1). Catalysed by glycine hydroxymethyltransferase: X998_2092.
  L-Serine => Pyruvate. L-Serine <=> Pyruvate + Ammonia (R00220, EC 4.3.1.17, 4.3.1.19). Catalysed by L-serine dehydratase: sdaAA (X998_2513), sdaAB (X998_2514); threonine dehydratase: X998_1446, X998_2036.
  (S)-1-Pyrroline-5-carboxylate => L-Proline. L-Proline + NAD+ <=> (S)-1-Pyrroline-5-carboxylate + NADH + H+ (R01248, EC 1.5.1.2). Catalysed by pyrroline-5-carboxylate reductase: proC.
  O-Phospho-L-serine => L-Cysteine. O-Phospho-L-serine + Hydrogen sulfide <=> L-Cysteine + Orthophosphate (R07274, EC 2.5.1.47). Catalysed by cysteine synthase: cysK.
  L-Histidinol => L-Histidine. L-Histidinol + 2 NAD+ + H2O <=> L-Histidine + 2 NADH + 2 H+ (R01158, EC 1.1.1.23). Catalysed by histidinol dehydrogenase: X998_2662.
  L-Leucine <=> 4-Methyl-2-oxopentanoate. L-Leucine + 2-Oxoglutarate <=> 4-Methyl-2-oxopentanoate + L-Glutamate (R01090, EC 2.6.1.42). Catalysed by branched-chain amino acid aminotransferase: X998_0595.

Name of this pathway: Biosynthesis of amino acids - Staphylococcus aureus subsp. aureus FDAARGOS_5
KEGG pathway sauf01230
Class: Pathway map

Modules complete in this genome
  Valine/isoleucine biosynthesis, pyruvate => valine / 2-oxobutanoate => isoleucine (M00019)
  Cysteine biosynthesis, serine => cysteine (M00021)
  Shikimate pathway, phosphoenolpyruvate + erythrose-4P => chorismate (M00022)
  Tryptophan biosynthesis, chorismate => tryptophan (M00023)
  Formaldehyde assimilation, ribulose monophosphate pathway (M00345)
  Citrate cycle, first carbon oxidation, oxaloacetate => 2-oxoglutarate (M00010)
  Glycolysis, core module involving three-carbon compounds (M00002)
  PRPP biosynthesis, ribose-5P => PRPP (M00005)
  Pentose phosphate pathway, non-oxidative phase, fructose-6P => ribose-5P (M00007)
  Methionine biosynthesis, aspartate => homoserine => methionine (M00017)
  Threonine biosynthesis, aspartate => homoserine => threonine (M00018)
  Isoleucine biosynthesis, threonine => 2-oxobutanoate => isoleucine (M00570)
  Pentose phosphate pathway, archaea, fructose-6P => ribose-5P (M00580)
  Leucine biosynthesis, 2-oxoisovalerate => 2-oxoisocaproate (M00432)
  Arginine biosynthesis, ornithine => arginine (M00844)
